Lactobacillus plantarum subsp. plantarum ST-III (Tjmoutinho/Lactobacillus): Transport
Organism: Lactiplantibacillus plantarum subsp. plantarum
108 reactions and 120 genes.
The model file names no subsystems; reactions are grouped by the subsystem or pathway that their identifiers have in BiGG, VMH, KEGG or MetaCyc, so a group may be only a fragment of its pathway.

1. hydrogenase (ubiquinone-8: 2 protons) (rxn10118_c), EC 1.18.99.1
   2 H+ [cytosol] + H2 [cytosol] + Ubiquinone-8 [cytosol] → 2 H+ [extracellular] + Ubiquinol-8 [cytosol]
   Genes: 889932_._4_._peg_._917

2. L-methionine R-oxide transport via ABC system (rxn05614_c)
   H2O [cytosol] + ATP [cytosol] + L-methionine R-oxide [extracellular] → ADP [cytosol] + Phosphate [cytosol] + H+ [cytosol] + L-methionine R-oxide [cytosol]
   Genes: (889932_._4_._peg_._1426 or 889932_._4_._peg_._1993) and (889932_._4_._peg_._1427 or 889932_._4_._peg_._1992)

3. Lead (Pb+2) ABC transporter (rxn10344_c)
   H2O [cytosol] + ATP [cytosol] + Pb [cytosol] → ADP [cytosol] + Phosphate [cytosol] + H+ [cytosol] + Pb [extracellular]
   Genes: 889932_._4_._peg_._2559 or 889932_._4_._peg_._2788 or 889932_._4_._peg_._2817

4. glycine transport in/out via proton symport (rxn05582_c), EC 2.A.3.1.-
   Glycine [extracellular] + H+ [extracellular] ⇌ Glycine [cytosol] + H+ [cytosol]
   Genes: 889932_._4_._peg_._1483 or 889932_._4_._peg_._1891 or 889932_._4_._peg_._2797

5. oligopeptide-transporting ATPase (rxn05542_c), EC 3.6.3.23, 3.A.1.5.-
   H2O [cytosol] + ATP [cytosol] + L-alanylglycine [extracellular] → ADP [cytosol] + Phosphate [cytosol] + H+ [cytosol] + L-alanylglycine [cytosol]
   Genes: 889932_._4_._peg_._1050 or 889932_._4_._peg_._1048 or 889932_._4_._peg_._1049 or (889932_._4_._peg_._1046 or 889932_._4_._peg_._168 or 889932_._4_._peg_._169 or 889932_._4_._peg_._17 or 889932_._4_._peg_._3079 or 889932_._4_._peg_._440 or 889932_._4_._peg_._611 or 889932_._4_._peg_._78)

6. Dipeptide transport via ABC system (ala-thr) (rxn05545_c), EC 3.A.1.5.-
   H2O [cytosol] + ATP [cytosol] + ala-L-Thr-L [extracellular] → ADP [cytosol] + Phosphate [cytosol] + H+ [cytosol] + ala-L-Thr-L [cytosol]
   Genes: 889932_._4_._peg_._1050 or 889932_._4_._peg_._1048 or 889932_._4_._peg_._1049 or (889932_._4_._peg_._1046 or 889932_._4_._peg_._168 or 889932_._4_._peg_._169 or 889932_._4_._peg_._17 or 889932_._4_._peg_._3079 or 889932_._4_._peg_._440 or 889932_._4_._peg_._611 or 889932_._4_._peg_._78)

7. Dipeptide transport via ABC system (ala-glu) (rxn05541_c), EC 3.A.1.5.-
   H2O [cytosol] + ATP [cytosol] + ala-L-glu-L [extracellular] → ADP [cytosol] + Phosphate [cytosol] + H+ [cytosol] + ala-L-glu-L [cytosol]
   Genes: 889932_._4_._peg_._1050 or 889932_._4_._peg_._1048 or 889932_._4_._peg_._1049 or (889932_._4_._peg_._1046 or 889932_._4_._peg_._168 or 889932_._4_._peg_._169 or 889932_._4_._peg_._17 or 889932_._4_._peg_._3079 or 889932_._4_._peg_._440 or 889932_._4_._peg_._611 or 889932_._4_._peg_._78)

8. salicin transport via PEP:Pyr PTS (rxn05647_c)
   Phosphoenolpyruvate [cytosol] + Salicin [extracellular] ⇌ Pyruvate [cytosol] + Salicin-6P [cytosol]
   Genes: (889932_._4_._peg_._1144 or 889932_._4_._peg_._2928 or 889932_._4_._peg_._2932 or 889932_._4_._peg_._701 or 889932_._4_._peg_._718) and (889932_._4_._peg_._2928 or 889932_._4_._peg_._2932 or 889932_._4_._peg_._701 or 889932_._4_._peg_._718) and (889932_._4_._peg_._2928 or 889932_._4_._peg_._2932 or 889932_._4_._peg_._701 or 889932_._4_._peg_._718) and 889932_._4_._peg_._1056

9. D-glucosamine transport via PEP:Pyr PTS (rxn05569_c)
   Phosphoenolpyruvate [cytosol] + GLUM [extracellular] ⇌ Pyruvate [cytosol] + D-Glucosamine phosphate [cytosol]
   Genes: 889932_._4_._peg_._1056

10. D-fructose transport via PEP:Pyr PTS (rxn05560_c)
   Phosphoenolpyruvate [cytosol] + D-Fructose [extracellular] ⇌ Pyruvate [cytosol] + D-fructose-1-phosphate [cytosol]
   Genes: 889932_._4_._peg_._1056 and 889932_._4_._peg_._1763 and 889932_._4_._peg_._1763 and 889932_._4_._peg_._1763

11. mannitol transport via PEP:Pyr PTS (rxn05617_c)
   Phosphoenolpyruvate [cytosol] + D-Mannitol [extracellular] ⇌ Pyruvate [cytosol] + D-mannitol-1-phosphate [cytosol]
   Genes: 889932_._4_._peg_._1056 and 889932_._4_._peg_._193 and 889932_._4_._peg_._193 and 889932_._4_._peg_._195

12. maltose transport via PEP:Pyr PTS (rxn05607_c)
   Phosphoenolpyruvate [cytosol] + Maltose [extracellular] ⇌ Pyruvate [cytosol] + maltose-6-phosphate [cytosol]
   Genes: 889932_._4_._peg_._1056

13. sucrose transport via PEP:Pyr PTS (rxn05655_c)
   Phosphoenolpyruvate [cytosol] + Sucrose [extracellular] ⇌ Pyruvate [cytosol] + 6-Phosphosucrose [cytosol]
   Genes: (889932_._4_._peg_._156 or 889932_._4_._peg_._2701) and (889932_._4_._peg_._156 or 889932_._4_._peg_._2701) and 889932_._4_._peg_._1056

14. Galactitol transport via PEP:Pyr PTS (rxn05567_c)
   Phosphoenolpyruvate [cytosol] + Dulcose [extracellular] ⇌ Pyruvate [cytosol] + Galactitol 1-phosphate [cytosol]
   Genes: 889932_._4_._peg_._1056 and 889932_._4_._peg_._2949 and 889932_._4_._peg_._2950

15. N-Acetyl-D-glucosamine transport via PEP:Pyr PTS (rxn05485_c)
   Phosphoenolpyruvate [cytosol] + N-Acetyl-D-glucosamine [extracellular] ⇌ Pyruvate [cytosol] + N-Acetyl-D-glucosamine 6-phosphate [cytosol]
   Genes: (889932_._4_._peg_._2124 or 889932_._4_._peg_._2486) and (889932_._4_._peg_._2124 or 889932_._4_._peg_._2486) and 889932_._4_._peg_._1056

16. arbutin transport via PEP:Pyr PTS (rxn05501_c)
   Phosphoenolpyruvate [cytosol] + Ursin [extracellular] ⇌ Pyruvate [cytosol] + Arbutin-6P [cytosol]
   Genes: (889932_._4_._peg_._1144 or 889932_._4_._peg_._2928 or 889932_._4_._peg_._2932 or 889932_._4_._peg_._701 or 889932_._4_._peg_._718) and (889932_._4_._peg_._2928 or 889932_._4_._peg_._2932 or 889932_._4_._peg_._701 or 889932_._4_._peg_._718) and (889932_._4_._peg_._2928 or 889932_._4_._peg_._2932 or 889932_._4_._peg_._701 or 889932_._4_._peg_._718) and 889932_._4_._peg_._1056

17. D-sorbitol transport via PEP:Pyr PTS (rxn10184_c)
   Phosphoenolpyruvate [cytosol] + Sorbitol [extracellular] ⇌ Pyruvate [cytosol] + Sorbitol 6-phosphate [cytosol]
   Genes: 889932_._4_._peg_._1056 and 889932_._4_._peg_._3050 and 889932_._4_._peg_._3052

18. D-mannose transport via PEP:Pyr PTS (rxn05610_c)
   Phosphoenolpyruvate [cytosol] + D-Mannose [extracellular] ⇌ Pyruvate [cytosol] + D-mannose-6-phosphate [cytosol]
   Genes: 889932_._4_._peg_._485 or ((889932_._4_._peg_._483 or 889932_._4_._peg_._488 or 889932_._4_._peg_._489) and (889932_._4_._peg_._483 or 889932_._4_._peg_._488 or 889932_._4_._peg_._489) and 889932_._4_._peg_._1056 and 889932_._4_._peg_._484)

19. D-glucose transport via PEP:Pyr PTS (rxn05226_c)
   D-Glucose [extracellular] + Phosphoenolpyruvate [cytosol] ⇌ Pyruvate [cytosol] + D-glucose-6-phosphate [cytosol]
   Genes: 889932_._4_._peg_._1056

20. trehalose transport via PEP:Pyr PTS (rxn02005_c)
   Phosphoenolpyruvate [cytosol] + TRHL [extracellular] ⇌ Pyruvate [cytosol] + Trehalose 6-phosphate [cytosol]
   Genes: (889932_._4_._peg_._221 or 889932_._4_._peg_._222 or 889932_._4_._peg_._2719) and (889932_._4_._peg_._221 or 889932_._4_._peg_._222 or 889932_._4_._peg_._2719) and 889932_._4_._peg_._1056

21. cellobiose transport via PEP:Pyr PTS (rxn05518_c)
   Phosphoenolpyruvate [cytosol] + CELB [extracellular] ⇌ Pyruvate [cytosol] + cellobiose 6-phoshate [cytosol]
   Genes: ((889932_._4_._peg_._1143 or 889932_._4_._peg_._2326) and (889932_._4_._peg_._1145 or 889932_._4_._peg_._205 or 889932_._4_._peg_._238 or 889932_._4_._peg_._2521 or 889932_._4_._peg_._2631 or 889932_._4_._peg_._2923 or 889932_._4_._peg_._361 or 889932_._4_._peg_._364 or 889932_._4_._peg_._942)) or (889932_._4_._peg_._1144 or 889932_._4_._peg_._2327 or 889932_._4_._peg_._2520)

22. Cadmium-translocating P-type ATPase (rxn05516_c), EC 3.6.3.3, 3.6.3.46, 3.A.3.-.-
   H2O [cytosol] + ATP [cytosol] + Cd2+ [cytosol] → ADP [cytosol] + Phosphate [cytosol] + H+ [cytosol] + Cd2+ [extracellular]
   Genes: 889932_._4_._peg_._2559 or 889932_._4_._peg_._2788 or 889932_._4_._peg_._2817

23. ATP phosphohydrolase (glycerol-3-phosphate-importing) (rxn05158_c), EC 3.6.3.20, 7.6.2.j
   H2O [cytosol] + ATP [cytosol] + Glycerol-3-phosphate [extracellular] → ADP [cytosol] + Phosphate [cytosol] + H+ [cytosol] + Glycerol-3-phosphate [cytosol]
   Genes: 889932_._4_._peg_._1093 or 889932_._4_._peg_._1092

24. H2Ot5 (rxn05319_c)
   H2O [cytosol] → H2O [extracellular]

25. Na+/glutamate symport (rxn05298_c)
   L-Glutamate [extracellular] + Na+ [extracellular] ⇌ L-Glutamate [cytosol] + Na+ [cytosol]
   Genes: 889932_._4_._peg_._2359

26. L-arabinose transport via proton symport (rxn05500_c)
   H+ [extracellular] + L-Arabinose [extracellular] ⇌ H+ [cytosol] + L-Arabinose [cytosol]
   Genes: 889932_._4_._peg_._2960

27. oligopeptide-transporting ATPase (rxn05539_c), EC 3.6.3.23, 3.A.1.5.-
   H2O [cytosol] + ATP [cytosol] + Cys-Gly [extracellular] → ADP [cytosol] + Phosphate [cytosol] + H+ [cytosol] + Cys-Gly [cytosol]
   Genes: 889932_._4_._peg_._1050 or 889932_._4_._peg_._1048 or 889932_._4_._peg_._1049 or (889932_._4_._peg_._1046 or 889932_._4_._peg_._168 or 889932_._4_._peg_._169 or 889932_._4_._peg_._17 or 889932_._4_._peg_._3079 or 889932_._4_._peg_._440 or 889932_._4_._peg_._611 or 889932_._4_._peg_._78)

28. D-gluconate transport via proton symport, reversible (rxn05571_c)
   H+ [extracellular] + GLCN [extracellular] ⇌ H+ [cytosol] + GLCN [cytosol]
   Genes: 889932_._4_._peg_._1035

29. Ammonia transport via diffusion (rxn05466_c)
   NH3 [extracellular] ⇌ NH3 [cytosol]
   Genes: 889932_._4_._peg_._300

30. iron (II) transport via ABC system (rxn05555_c)
   H2O [cytosol] + ATP [cytosol] + Fe2+ [extracellular] → ADP [cytosol] + Phosphate [cytosol] + H+ [cytosol] + Fe2+ [cytosol]
   Genes: 889932_._4_._peg_._1206

31. oligopeptide-transporting ATPase (rxn05535_c), EC 3.6.3.23, 3.A.1.5.-
   H2O [cytosol] + ATP [cytosol] + Gly-Met [extracellular] → ADP [cytosol] + Phosphate [cytosol] + H+ [cytosol] + Gly-Met [cytosol]
   Genes: 889932_._4_._peg_._1050 or 889932_._4_._peg_._1048 or 889932_._4_._peg_._1049 or (889932_._4_._peg_._1046 or 889932_._4_._peg_._168 or 889932_._4_._peg_._169 or 889932_._4_._peg_._17 or 889932_._4_._peg_._3079 or 889932_._4_._peg_._440 or 889932_._4_._peg_._611 or 889932_._4_._peg_._78)

32. phosphate-transporting ATPase (rxn05145_c), EC 3.6.3.27, 3.A.1.7.-, 7.3.2.1
   H2O [cytosol] + ATP [cytosol] + Phosphate [extracellular] ⇌ ADP [cytosol] + 2 Phosphate [cytosol] + H+ [cytosol]
   Genes: (889932_._4_._peg_._561 or 889932_._4_._peg_._571) and (889932_._4_._peg_._574 or 889932_._4_._peg_._575) and 889932_._4_._peg_._572 and 889932_._4_._peg_._573

33. nonpolar-amino-acid-transporting ATPase (rxn05219_c), EC 3.6.3.22
   H2O [cytosol] + ATP [cytosol] + L-Methionine [extracellular] → ADP [cytosol] + Phosphate [cytosol] + L-Methionine [cytosol] + H+ [cytosol]
   Genes: (889932_._4_._peg_._1426 or 889932_._4_._peg_._1993) and (889932_._4_._peg_._1427 or 889932_._4_._peg_._1992)

34. cytochrome oxidase bo3 (ubiquinol-8: 2.5 protons) (rxn10113_c)
   0.5 O2 [cytosol] + 2.5 H+ [cytosol] + Ubiquinol-8 [cytosol] → H2O [cytosol] + 2.5 H+ [extracellular] + Ubiquinone-8 [cytosol]
   Genes: 889932_._4_._peg_._917 and 889932_._4_._peg_._918

35. Choline ABC transport (rxn05184_c)
   H2O [cytosol] + ATP [cytosol] + Choline sulfate [extracellular] → ADP [cytosol] + Phosphate [cytosol] + H+ [cytosol] + Choline sulfate [cytosol]
   Genes: 889932_._4_._peg_._1304

36. zinc transport via ABC system (rxn05150_c), EC 3.A.1.15.-, 7.2.2.s
   H2O [cytosol] + ATP [cytosol] + Zn2+ [extracellular] → ADP [cytosol] + Phosphate [cytosol] + Zn2+ [cytosol] + H+ [cytosol]
   Genes: 889932_._4_._peg_._387

37. choline transport via ABC system (rxn05159_c)
   H2O [cytosol] + ATP [cytosol] + Choline [extracellular] → ADP [cytosol] + Phosphate [cytosol] + H+ [cytosol] + Choline [cytosol]
   Genes: 889932_._4_._peg_._1304

38. oligopeptide-transporting ATPase (rxn05533_c), EC 3.6.3.23, 3.A.1.5.-
   H2O [cytosol] + ATP [cytosol] + ala-L-asp-L [extracellular] → ADP [cytosol] + Phosphate [cytosol] + H+ [cytosol] + ala-L-asp-L [cytosol]
   Genes: 889932_._4_._peg_._1050 or 889932_._4_._peg_._1048 or 889932_._4_._peg_._1049 or (889932_._4_._peg_._1046 or 889932_._4_._peg_._168 or 889932_._4_._peg_._169 or 889932_._4_._peg_._17 or 889932_._4_._peg_._3079 or 889932_._4_._peg_._440 or 889932_._4_._peg_._611 or 889932_._4_._peg_._78)

39. Gly-Phe ABC transporters (rxn12850_c), EC 3.A.1.5.-
   H2O [cytosol] + ATP [cytosol] + Gly-Phe [extracellular] → ADP [cytosol] + Phosphate [cytosol] + H+ [cytosol] + Gly-Phe [cytosol]
   Genes: 889932_._4_._peg_._1050 or 889932_._4_._peg_._1048 or 889932_._4_._peg_._1049 or (889932_._4_._peg_._1046 or 889932_._4_._peg_._168 or 889932_._4_._peg_._169 or 889932_._4_._peg_._17 or 889932_._4_._peg_._3079 or 889932_._4_._peg_._440 or 889932_._4_._peg_._611 or 889932_._4_._peg_._78)

40. D-serine transport via proton symport (rxn05649_c), EC 2.A.3.1.-
   H+ [extracellular] + D-Serine [extracellular] ⇌ H+ [cytosol] + D-Serine [cytosol]
   Genes: 889932_._4_._peg_._1483 or 889932_._4_._peg_._1891 or 889932_._4_._peg_._2797

41. SERt2 (rxn05307_c), EC 2.A.42.-.-
   L-Serine [extracellular] + H+ [extracellular] ⇌ L-Serine [cytosol] + H+ [cytosol]
   Genes: (889932_._4_._peg_._1483 or 889932_._4_._peg_._1891 or 889932_._4_._peg_._2797) or 889932_._4_._peg_._408

42. D-xylose transport in via proton symport (rxn05671_c)
   H+ [extracellular] + Xylose [extracellular] ⇌ H+ [cytosol] + Xylose [cytosol]
   Genes: 889932_._4_._peg_._2960 or (889932_._4_._peg_._284 or 889932_._4_._peg_._798)

43. ferrichrome transport via ABC system (rxn05188_c)
   H2O [cytosol] + ATP [cytosol] + Ferrichrome [extracellular] → ADP [cytosol] + Phosphate [cytosol] + H+ [cytosol] + Ferrichrome [cytosol]
   Genes: 889932_._4_._peg_._2607

44. D-methionine transport via ABC system (rxn05183_c), EC 7.4.2.j
   H2O [cytosol] + ATP [cytosol] + D-Methionine [extracellular] → ADP [cytosol] + Phosphate [cytosol] + H+ [cytosol] + D-Methionine [cytosol]
   Genes: (889932_._4_._peg_._1426 or 889932_._4_._peg_._1993) and (889932_._4_._peg_._1427 or 889932_._4_._peg_._1992)

45. Butyro-betaine ABC transport (rxn05193_c)
   H2O [cytosol] + ATP [cytosol] + Butyro-betaine [extracellular] → ADP [cytosol] + Phosphate [cytosol] + H+ [cytosol] + Butyro-betaine [cytosol]
   Genes: (889932_._4_._peg_._3113 or 889932_._4_._peg_._315) and (889932_._4_._peg_._3114 or 889932_._4_._peg_._315) and (889932_._4_._peg_._3115 or 889932_._4_._peg_._316)

46. Gly-Cys ABC transporters (rxn12848_c), EC 3.A.1.5.-
   H2O [cytosol] + ATP [cytosol] + Gly-Cys [extracellular] → ADP [cytosol] + Phosphate [cytosol] + H+ [cytosol] + Gly-Cys [cytosol]
   Genes: 889932_._4_._peg_._1050 or 889932_._4_._peg_._1048 or 889932_._4_._peg_._1049 or (889932_._4_._peg_._1046 or 889932_._4_._peg_._168 or 889932_._4_._peg_._169 or 889932_._4_._peg_._17 or 889932_._4_._peg_._3079 or 889932_._4_._peg_._440 or 889932_._4_._peg_._611 or 889932_._4_._peg_._78)

47. Xanthine ion-coupled transport (rxn05202_c), EC 2.A.40.-.-
   H+ [extracellular] + XAN [extracellular] ⇌ H+ [cytosol] + XAN [cytosol]
   Genes: 889932_._4_._peg_._2263

48. oligopeptide-transporting ATPase (rxn05547_c), EC 3.6.3.23, 3.A.1.5.-
   H2O [cytosol] + ATP [cytosol] + Gly-Gln [extracellular] → ADP [cytosol] + Phosphate [cytosol] + H+ [cytosol] + Gly-Gln [cytosol]
   Genes: 889932_._4_._peg_._1050 or 889932_._4_._peg_._1048 or 889932_._4_._peg_._1049 or (889932_._4_._peg_._1046 or 889932_._4_._peg_._168 or 889932_._4_._peg_._169 or 889932_._4_._peg_._17 or 889932_._4_._peg_._3079 or 889932_._4_._peg_._440 or 889932_._4_._peg_._611 or 889932_._4_._peg_._78)

49. allantoin transport in via proton symport (rxn05682_c)
   H+ [extracellular] + Allantoin [extracellular] ⇌ H+ [cytosol] + Allantoin [cytosol]
   Genes: 889932_._4_._peg_._2825

50. riboflavin transport in via proton symport (rxn05645_c)
   H+ [extracellular] + Riboflavin [extracellular] ⇌ H+ [cytosol] + Riboflavin [cytosol]
   Genes: 889932_._4_._peg_._1547

51. D-alanine transport via proton symport (rxn05494_c), EC 2.A.3.1.-
   H+ [extracellular] + D-Alanine [extracellular] ⇌ H+ [cytosol] + D-Alanine [cytosol]
   Genes: (889932_._4_._peg_._1483 or 889932_._4_._peg_._1891 or 889932_._4_._peg_._2797) or (889932_._4_._peg_._1483 or 889932_._4_._peg_._1891 or 889932_._4_._peg_._2797)

52. D-galactose transport in via proton symport (rxn05566_c)
   H+ [extracellular] + Galactose [extracellular] ⇌ H+ [cytosol] + Galactose [cytosol]
   Genes: 889932_._4_._peg_._2960

53. cytosine transport in via proton symport (rxn05527_c)
   H+ [extracellular] + Cytosine [extracellular] ⇌ H+ [cytosol] + Cytosine [cytosol]
   Genes: 889932_._4_._peg_._2825

54. Na+/malate symporter (rxn05207_c)
   L-Malate [extracellular] + Na+ [extracellular] ⇌ L-Malate [cytosol] + Na+ [cytosol]
   Genes: 889932_._4_._peg_._46 or 889932_._4_._peg_._897

55. a-ketoglutarate/malate translocator, extracellular (rxn09699_c)
   2-Oxoglutarate [cytosol] + L-Malate [extracellular] ⇌ 2-Oxoglutarate [extracellular] + L-Malate [cytosol]
   Genes: 889932_._4_._peg_._886

56. Transport of a-ketoglutarate, extracellular (rxn05493_c), EC 2.A.1.6.-
   2-Oxoglutarate [extracellular] + H+ [extracellular] ⇌ 2-Oxoglutarate [cytosol] + H+ [cytosol]
   Genes: 889932_._4_._peg_._46 or 889932_._4_._peg_._897

57. Maltose permease MAL31 (rxn05605_c), EC 2.A.56.-.-
   H+ [extracellular] + L-Malate [extracellular] ⇌ H+ [cytosol] + L-Malate [cytosol]
   Genes: 889932_._4_._peg_._46 or 889932_._4_._peg_._897

58. K(+)-importing ATPase (rxn10168_c), EC 3.6.3.10, 3.6.3.12, 7.2.2.d
   H2O [cytosol] + ATP [cytosol] + K+ [extracellular] → ADP [cytosol] + Phosphate [cytosol] + H+ [cytosol] + K+ [cytosol]
   Genes: 889932_._4_._peg_._3092 or 889932_._4_._peg_._3093 or 889932_._4_._peg_._3091

59. Thiamine transporter (rxn09657_c)
   H+ [extracellular] + Thiamin [extracellular] ⇌ H+ [cytosol] + Thiamin [cytosol]
   Genes: 889932_._4_._peg_._2825

60. L-lactate reversible transport via proton symport (rxn05602_c)
   H+ [extracellular] + L-Lactate [extracellular] ⇌ H+ [cytosol] + L-Lactate [cytosol]
   Genes: 889932_._4_._peg_._1487

61. L-lysine reversible transport via proton symport (rxn09674_c)
   L-Lysine [extracellular] + H+ [extracellular] ⇌ L-Lysine [cytosol] + H+ [cytosol]
   Genes: 889932_._4_._peg_._821

62. Glycine betaine transport via ABC system (rxn05181_c), EC 3.A.1.12.-
   H2O [cytosol] + ATP [cytosol] + BET [extracellular] → ADP [cytosol] + Phosphate [cytosol] + H+ [cytosol] + BET [cytosol]
   Genes: ((889932_._4_._peg_._3113 or 889932_._4_._peg_._315) and (889932_._4_._peg_._3114 or 889932_._4_._peg_._315) and (889932_._4_._peg_._3115 or 889932_._4_._peg_._316)) or (889932_._4_._peg_._3115 or 889932_._4_._peg_._316)

63. Gly-Try ABC transporters (rxn12851_c), EC 3.A.1.5.-
   H2O [cytosol] + ATP [cytosol] + Gly-Tyr [extracellular] → ADP [cytosol] + Phosphate [cytosol] + H+ [cytosol] + Gly-Tyr [cytosol]
   Genes: 889932_._4_._peg_._1050 or 889932_._4_._peg_._1048 or 889932_._4_._peg_._1049 or (889932_._4_._peg_._1046 or 889932_._4_._peg_._168 or 889932_._4_._peg_._169 or 889932_._4_._peg_._17 or 889932_._4_._peg_._3079 or 889932_._4_._peg_._440 or 889932_._4_._peg_._611 or 889932_._4_._peg_._78)

64. ATP phosphohydrolase (ferric-ion-transporting) (rxn05195_c), EC 3.6.3.30, 7.2.2.e
   H2O [cytosol] + ATP [cytosol] + fe3 [extracellular] → ADP [cytosol] + Phosphate [cytosol] + H+ [cytosol] + fe3 [cytosol]

65. Proton sodium antiport (rxn05209_c)
   H+ [cytosol] + Na+ [extracellular] ⇌ H+ [extracellular] + Na+ [cytosol]
   Genes: (889932_._4_._peg_._2366 or 889932_._4_._peg_._2967 or 889932_._4_._peg_._3121 or 889932_._4_._peg_._337) or (889932_._4_._peg_._2185 or 889932_._4_._peg_._2236 or 889932_._4_._peg_._639 or 889932_._4_._peg_._715) or (889932_._4_._peg_._2185 or 889932_._4_._peg_._2236 or 889932_._4_._peg_._639 or 889932_._4_._peg_._715)

66. manganese transport in via proton symport (rxn05618_c), EC 2.A.55.-.-
   Mn2+ [extracellular] + H+ [extracellular] → Mn2+ [cytosol] + H+ [cytosol]
   Genes: 889932_._4_._peg_._1070 or 889932_._4_._peg_._228 or 889932_._4_._peg_._2505

67. cobalt transport in/out via permease (no H+) (rxn10474_c)
   Co2+ [cytosol] ⇌ Co2+ [extracellular]
   Genes: 889932_._4_._peg_._1858

68. arsenobetaine transport in via ABC system (rxn05504_c)
   H2O [cytosol] + ATP [cytosol] + ARSENOBETAINE [extracellular] → ADP [cytosol] + Phosphate [cytosol] + H+ [cytosol] + ARSENOBETAINE [cytosol]
   Genes: (889932_._4_._peg_._3113 or 889932_._4_._peg_._315) and (889932_._4_._peg_._3114 or 889932_._4_._peg_._315) and (889932_._4_._peg_._3115 or 889932_._4_._peg_._316)

69. L-methionine S-oxide transport via ABC system (rxn05613_c)
   H2O [cytosol] + ATP [cytosol] + L-Methionine S-oxide [extracellular] → ADP [cytosol] + Phosphate [cytosol] + H+ [cytosol] + L-Methionine S-oxide [cytosol]
   Genes: (889932_._4_._peg_._1426 or 889932_._4_._peg_._1993) and (889932_._4_._peg_._1427 or 889932_._4_._peg_._1992)

70. Mercury (Hg+2) ABC transporter (rxn10343_c)
   H2O [cytosol] + ATP [cytosol] + Hg2+ [cytosol] → ADP [cytosol] + Phosphate [cytosol] + H+ [cytosol] + Hg2+ [extracellular]
   Genes: 889932_._4_._peg_._2559 or 889932_._4_._peg_._2788 or 889932_._4_._peg_._2817

71. oligopeptide-transporting ATPase (rxn05544_c), EC 3.6.3.23, 3.A.1.5.-
   H2O [cytosol] + ATP [cytosol] + Ala-Leu [extracellular] → ADP [cytosol] + Phosphate [cytosol] + H+ [cytosol] + Ala-Leu [cytosol]
   Genes: 889932_._4_._peg_._1050 or 889932_._4_._peg_._1048 or 889932_._4_._peg_._1049 or (889932_._4_._peg_._1046 or 889932_._4_._peg_._168 or 889932_._4_._peg_._169 or 889932_._4_._peg_._17 or 889932_._4_._peg_._3079 or 889932_._4_._peg_._440 or 889932_._4_._peg_._611 or 889932_._4_._peg_._78)

72. oligopeptide-transporting ATPase (rxn05537_c), EC 3.6.3.23
   H2O [cytosol] + ATP [cytosol] + gly-asp-L [extracellular] → ADP [cytosol] + Phosphate [cytosol] + H+ [cytosol] + gly-asp-L [cytosol]
   Genes: 889932_._4_._peg_._1050 or 889932_._4_._peg_._1048 or 889932_._4_._peg_._1049 or (889932_._4_._peg_._1046 or 889932_._4_._peg_._168 or 889932_._4_._peg_._169 or 889932_._4_._peg_._17 or 889932_._4_._peg_._3079 or 889932_._4_._peg_._440 or 889932_._4_._peg_._611 or 889932_._4_._peg_._78)

73. cytochrome oxidase bd (menaquinol-8: 2 protons) (rxn10806_c)
   0.5 O2 [cytosol] + 2 H+ [cytosol] + Menaquinol 8 [cytosol] → H2O [cytosol] + 2 H+ [extracellular] + Menaquinone 8 [cytosol]
   Genes: 889932_._4_._peg_._917 or 889932_._4_._peg_._918

74. monosaccharide-transporting ATPase (rxn05160_c), EC 3.6.3.17
   H2O [cytosol] + ATP [cytosol] + D-Ribose [extracellular] → ADP [cytosol] + Phosphate [cytosol] + H+ [cytosol] + D-Ribose [cytosol]
   Genes: 889932_._4_._peg_._3056

75. Hypoxanthine ion-coupled transport (rxn05201_c)
   H+ [extracellular] + HYXN [extracellular] ⇌ H+ [cytosol] + HYXN [cytosol]
   Genes: 889932_._4_._peg_._2265 or 889932_._4_._peg_._670

76. Crotono-betaine ABC transport (rxn05192_c)
   H2O [cytosol] + ATP [cytosol] + crotonobetaine [extracellular] → ADP [cytosol] + Phosphate [cytosol] + H+ [cytosol] + crotonobetaine [cytosol]
   Genes: (889932_._4_._peg_._3113 or 889932_._4_._peg_._315) and (889932_._4_._peg_._3114 or 889932_._4_._peg_._315) and (889932_._4_._peg_._3115 or 889932_._4_._peg_._316)

77. Dipeptide transport via ABC system (gly-pro-L) (rxn05538_c), EC 3.A.1.5.-
   H2O [cytosol] + ATP [cytosol] + gly-pro-L [extracellular] → ADP [cytosol] + Phosphate [cytosol] + H+ [cytosol] + gly-pro-L [cytosol]
   Genes: 889932_._4_._peg_._1050 or 889932_._4_._peg_._1048 or 889932_._4_._peg_._1049 or (889932_._4_._peg_._1046 or 889932_._4_._peg_._168 or 889932_._4_._peg_._169 or 889932_._4_._peg_._17 or 889932_._4_._peg_._3079 or 889932_._4_._peg_._440 or 889932_._4_._peg_._611 or 889932_._4_._peg_._78)

78. Gly-Leu ABC transporters (rxn12849_c), EC 3.A.1.5.-
   H2O [cytosol] + ATP [cytosol] + Gly-Leu [extracellular] → ADP [cytosol] + Phosphate [cytosol] + H+ [cytosol] + Gly-Leu [cytosol]
   Genes: 889932_._4_._peg_._1050 or 889932_._4_._peg_._1048 or 889932_._4_._peg_._1049 or (889932_._4_._peg_._1046 or 889932_._4_._peg_._168 or 889932_._4_._peg_._169 or 889932_._4_._peg_._17 or 889932_._4_._peg_._3079 or 889932_._4_._peg_._440 or 889932_._4_._peg_._611 or 889932_._4_._peg_._78)

79. Biotin ABC transporter (rxn05223_c)
   H2O [cytosol] + ATP [cytosol] + BIOT [extracellular] → ADP [cytosol] + Phosphate [cytosol] + H+ [cytosol] + BIOT [cytosol]
   Genes: 889932_._4_._peg_._289

80. ABC-type manganese permease complex (rxn05149_c), EC 3.6.3.35, 3.A.1.15.-, 7.2.2.c
   H2O [cytosol] + ATP [cytosol] + Mn2+ [extracellular] → ADP [cytosol] + Phosphate [cytosol] + Mn2+ [cytosol] + H+ [cytosol]
   Genes: 889932_._4_._peg_._892 and 889932_._4_._peg_._893 and 889932_._4_._peg_._894

81. O2 transport via diffusion (rxn05468_c)
   O2 [extracellular] ⇌ O2 [cytosol]

82. Dipeptide transport via ABC system (gly-glu) (rxn05534_c)
   H2O [cytosol] + ATP [cytosol] + gly-glu-L [extracellular] → ADP [cytosol] + Phosphate [cytosol] + H+ [cytosol] + gly-glu-L [cytosol]
   Genes: 889932_._4_._peg_._1050 or 889932_._4_._peg_._1048 or 889932_._4_._peg_._1049 or (889932_._4_._peg_._1046 or 889932_._4_._peg_._168 or 889932_._4_._peg_._169 or 889932_._4_._peg_._17 or 889932_._4_._peg_._3079 or 889932_._4_._peg_._440 or 889932_._4_._peg_._611 or 889932_._4_._peg_._78)

83. oligopeptide-transporting ATPase (rxn05540_c), EC 3.6.3.23, 3.A.1.5.-
   H2O [cytosol] + ATP [cytosol] + Ala-Gln [extracellular] → ADP [cytosol] + Phosphate [cytosol] + H+ [cytosol] + Ala-Gln [cytosol]
   Genes: 889932_._4_._peg_._1050 or 889932_._4_._peg_._1048 or 889932_._4_._peg_._1049 or (889932_._4_._peg_._1046 or 889932_._4_._peg_._168 or 889932_._4_._peg_._169 or 889932_._4_._peg_._17 or 889932_._4_._peg_._3079 or 889932_._4_._peg_._440 or 889932_._4_._peg_._611 or 889932_._4_._peg_._78)

84. Uracil permease (rxn05197_c), EC 2.A.40.-.-
   H+ [extracellular] + Uracil [extracellular] ⇌ H+ [cytosol] + Uracil [cytosol]
   Genes: 889932_._4_._peg_._2825 or 889932_._4_._peg_._2010

85. ATP phosphohydrolase (polar-amino-acid-importing) (rxn05155_c), EC 3.6.3.21, 7.4.2.1
   H2O [cytosol] + ATP [cytosol] + L-Glutamine [extracellular] → ADP [cytosol] + Phosphate [cytosol] + L-Glutamine [cytosol] + H+ [cytosol]
   Genes: 889932_._4_._peg_._695

86. Dipeptide transport via ABC system (met-ala) (rxn05536_c), EC 3.A.1.5.-
   H2O [cytosol] + ATP [cytosol] + met-L-ala-L [extracellular] → ADP [cytosol] + Phosphate [cytosol] + H+ [cytosol] + met-L-ala-L [cytosol]
   Genes: 889932_._4_._peg_._1050 or 889932_._4_._peg_._1048 or 889932_._4_._peg_._1049 or (889932_._4_._peg_._1046 or 889932_._4_._peg_._168 or 889932_._4_._peg_._169 or 889932_._4_._peg_._17 or 889932_._4_._peg_._3079 or 889932_._4_._peg_._440 or 889932_._4_._peg_._611 or 889932_._4_._peg_._78)

87. Dipeptide transport via ABC system (gly-asn) (rxn05546_c), EC 3.A.1.5.-
   H2O [cytosol] + ATP [cytosol] + gly-asn-L [extracellular] → ADP [cytosol] + Phosphate [cytosol] + H+ [cytosol] + gly-asn-L [cytosol]
   Genes: 889932_._4_._peg_._1050 or 889932_._4_._peg_._1048 or 889932_._4_._peg_._1049 or (889932_._4_._peg_._1046 or 889932_._4_._peg_._168 or 889932_._4_._peg_._169 or 889932_._4_._peg_._17 or 889932_._4_._peg_._3079 or 889932_._4_._peg_._440 or 889932_._4_._peg_._611 or 889932_._4_._peg_._78)

88. Potassium uptake (rxn05206_c), EC 1.A.1.-.-
   K+ [extracellular] ⇌ K+ [cytosol]
   Genes: 889932_._4_._peg_._1910

89. oligopeptide-transporting ATPase (rxn05543_c), EC 3.6.3.23, 3.A.1.5.-
   H2O [cytosol] + ATP [cytosol] + Ala-His [extracellular] → ADP [cytosol] + Phosphate [cytosol] + H+ [cytosol] + Ala-His [cytosol]
   Genes: 889932_._4_._peg_._1050 or 889932_._4_._peg_._1048 or 889932_._4_._peg_._1049 or (889932_._4_._peg_._1046 or 889932_._4_._peg_._168 or 889932_._4_._peg_._169 or 889932_._4_._peg_._17 or 889932_._4_._peg_._3079 or 889932_._4_._peg_._440 or 889932_._4_._peg_._611 or 889932_._4_._peg_._78)

90. thiamine transport via ABC system (rxn05177_c), EC 7.6.2.p
   H2O [cytosol] + ATP [cytosol] + Thiamin [extracellular] → ADP [cytosol] + Phosphate [cytosol] + H+ [cytosol] + Thiamin [cytosol]
   Genes: 889932_._4_._peg_._183 and 889932_._4_._peg_._184

91. CO2 transporter via diffusion (rxn05467_c)
   CO2 [extracellular] ⇌ CO2 [cytosol]

92. Menaquinone transport (rxn12664_c)
   Menaquinone 7 [extracellular] → Menaquinone 7 [cytosol]

93. folate transport via proton simport (rxn05255_c)
   H+ [extracellular] + Folate [extracellular] → H+ [cytosol] + Folate [cytosol]

94. Branched chain amino acid:H+ symporter (Isoleucine) (rxn05244_c)
   H+ [extracellular] + L-Isoleucine [extracellular] → H+ [cytosol] + L-Isoleucine [cytosol]

95. spermidine transport via ABC system (rxn05175_c), EC 3.6.3.31
   H2O [cytosol] + ATP [cytosol] + Spermidine [extracellular] → ADP [cytosol] + Phosphate [cytosol] + H+ [cytosol] + Spermidine [cytosol]

96. chlorideion transport out via diffusion (rxn10473_c)
   Cl- [extracellular] → Cl- [cytosol]

97. Octadecanoate transport via proton symport (rxn10161_c)
   H+ [extracellular] + ocdca [extracellular] → H+ [cytosol] + ocdca [cytosol]

98. Heme transport via ABC system (rxn05148_c)
   H2O [cytosol] + ATP [cytosol] + Heme [extracellular] → ADP [cytosol] + Phosphate [cytosol] + Heme [cytosol] + H+ [cytosol]

99. calcium transport in/out via proton antiporter (rxn05514_c), EC 2.A.19.-.-
   Ca2+ [extracellular] + H+ [cytosol] → Ca2+ [cytosol] + H+ [extracellular]

100. Pantothenate sodium symporter (rxn10180_c)
   PAN [extracellular] + Na+ [extracellular] → PAN [cytosol] + Na+ [cytosol]

101. sulfate transport in via proton symport (rxn05651_c), EC 2.A.53.-.-
   Sulfate [extracellular] + H+ [extracellular] → Sulfate [cytosol] + H+ [cytosol]

102. L-valine transport in via proton symport (rxn05669_c)
   H+ [extracellular] + L-Valine [extracellular] → H+ [cytosol] + L-Valine [cytosol]

103. NMN permease (rxn10181_c)
   Nicotinamide ribonucleotide [extracellular] → Nicotinamide ribonucleotide [cytosol]

104. ATP-dependent permease AUS1 (rxn12860_c)
   Lanosterol [extracellular] → Lanosterol [cytosol]

105. Copper transport via ABC system (rxn10481_c)
   H2O [cytosol] + ATP [cytosol] + Cu2+ [extracellular] → ADP [cytosol] + Phosphate [cytosol] + Cu2+ [cytosol] + H+ [cytosol]
   Genes: 889932_._4_._peg_._2559 or 889932_._4_._peg_._2788 or 889932_._4_._peg_._2817

106. Copper-transporting ATPase (rxn05528_c), EC 3.6.3.-, 3.6.3.4, 3.A.3.-.-
   H2O [cytosol] + ATP [cytosol] + Cu2+ [cytosol] → ADP [cytosol] + Phosphate [cytosol] + Cu2+ [extracellular] + H+ [cytosol]
   Genes: 889932_._4_._peg_._2559 or 889932_._4_._peg_._2788 or 889932_._4_._peg_._2817

107. Mg2+-importing ATPase (rxn10571_c), EC 3.6.3.2, 7.2.2.m
   H2O [cytosol] + ATP [cytosol] + Mg [extracellular] → ADP [cytosol] + Phosphate [cytosol] + H+ [cytosol] + Mg [cytosol]

108. magnesium transport in/out via permease (no H+) (rxn05616_c), EC 1.A.35.-.-
   Mg [cytosol] ⇌ Mg [extracellular]
   Genes: 889932_._4_._peg_._1858

Genes: 889932_._4_._peg_._917, 889932_._4_._peg_._1426, 889932_._4_._peg_._1993, 889932_._4_._peg_._1427, 889932_._4_._peg_._1992, 889932_._4_._peg_._2559, 889932_._4_._peg_._2788, 889932_._4_._peg_._2817, 889932_._4_._peg_._1483, 889932_._4_._peg_._1891, 889932_._4_._peg_._2797, 889932_._4_._peg_._1050, 889932_._4_._peg_._1048, 889932_._4_._peg_._1049, 889932_._4_._peg_._1046, 889932_._4_._peg_._168, 889932_._4_._peg_._169, 889932_._4_._peg_._17, 889932_._4_._peg_._3079, 889932_._4_._peg_._440, 889932_._4_._peg_._611, 889932_._4_._peg_._78, 889932_._4_._peg_._1144, 889932_._4_._peg_._2928, 889932_._4_._peg_._2932, 889932_._4_._peg_._701, 889932_._4_._peg_._718, 889932_._4_._peg_._1056, 889932_._4_._peg_._1763, 889932_._4_._peg_._1093, 889932_._4_._peg_._1092, 889932_._4_._peg_._2359, 889932_._4_._peg_._2960, 889932_._4_._peg_._193, 889932_._4_._peg_._195, 889932_._4_._peg_._1035, 889932_._4_._peg_._300, 889932_._4_._peg_._1206, 889932_._4_._peg_._561, 889932_._4_._peg_._571, 889932_._4_._peg_._574, 889932_._4_._peg_._575, 889932_._4_._peg_._572, 889932_._4_._peg_._573, 889932_._4_._peg_._918, 889932_._4_._peg_._1304, 889932_._4_._peg_._387, 889932_._4_._peg_._156, 889932_._4_._peg_._2701, 889932_._4_._peg_._2949, 889932_._4_._peg_._2950, 889932_._4_._peg_._408, 889932_._4_._peg_._284, 889932_._4_._peg_._798, 889932_._4_._peg_._2607, 889932_._4_._peg_._2124, 889932_._4_._peg_._2486, 889932_._4_._peg_._3113, 889932_._4_._peg_._315, 889932_._4_._peg_._3114, 889932_._4_._peg_._3115, 889932_._4_._peg_._316, 889932_._4_._peg_._2263, 889932_._4_._peg_._2825, 889932_._4_._peg_._1547, 889932_._4_._peg_._3050, 889932_._4_._peg_._3052, 889932_._4_._peg_._886, 889932_._4_._peg_._46, 889932_._4_._peg_._897, 889932_._4_._peg_._3092, 889932_._4_._peg_._3093, 889932_._4_._peg_._3091, 889932_._4_._peg_._485, 889932_._4_._peg_._483, 889932_._4_._peg_._488, 889932_._4_._peg_._489, 889932_._4_._peg_._484, 889932_._4_._peg_._1487, 889932_._4_._peg_._821, 889932_._4_._peg_._2366, 889932_._4_._peg_._2967, 889932_._4_._peg_._3121, 889932_._4_._peg_._337, 889932_._4_._peg_._2185, 889932_._4_._peg_._2236, 889932_._4_._peg_._639, 889932_._4_._peg_._715, 889932_._4_._peg_._1070, 889932_._4_._peg_._228, 889932_._4_._peg_._2505, 889932_._4_._peg_._1858, 889932_._4_._peg_._221, 889932_._4_._peg_._222, 889932_._4_._peg_._2719, 889932_._4_._peg_._3056, 889932_._4_._peg_._2265, 889932_._4_._peg_._670, 889932_._4_._peg_._289, 889932_._4_._peg_._892, 889932_._4_._peg_._893, 889932_._4_._peg_._894, 889932_._4_._peg_._2010, 889932_._4_._peg_._695, 889932_._4_._peg_._1910, 889932_._4_._peg_._183, 889932_._4_._peg_._184, 889932_._4_._peg_._1143, 889932_._4_._peg_._2326, 889932_._4_._peg_._1145, 889932_._4_._peg_._205, 889932_._4_._peg_._238, 889932_._4_._peg_._2521, 889932_._4_._peg_._2631, 889932_._4_._peg_._2923, 889932_._4_._peg_._361, 889932_._4_._peg_._364, 889932_._4_._peg_._942, 889932_._4_._peg_._2327, 889932_._4_._peg_._2520